Ubiquinone and other terpenoid-quinone biosynthesis in Heyndrickxia coagulans
Subsystem of 1398.0 (lanl/friendlyNets), a genome-scale metabolic model of Heyndrickxia coagulans. It holds 12 reactions and 12 genes.
The model file names no subsystems; reactions are grouped by the subsystem or pathway that their identifiers have in BiGG, VMH, KEGG or MetaCyc, so a group may be only a fragment of its pathway.

1. L-Tyrosine:2-oxoglutarate aminotransferase, EC 2.6.1.1, 2.6.1.5, 2.6.1.57
   2-Oxoglutarate + L-Tyrosine <=> L-Glutamate + p-hydroxyphenylpyruvate  (cytosol)
   Genes: (QJE33249.1 and QJE33249.1) or QJE31455.1 or QJE31455.1 or QJE31558.1 or QJE32250.1 or QJE31455.1 or QJE33273.1

2. Chorismate hydroxymutase, EC 5.4.4.2, 5.4.99.6
   Chorismate <=> Isochorismate  (cytosol)
   Genes: QJE33973.1 or QJE33973.1

3. 2-succinyl-5-enolpyruvyl-6-hydroxy-3-cyclohexene-1-carboxylate synthase, EC 2.2.1.9
   Isochorismate + 2-Oxoglutarate + H+ => CO2 + 2-Succinyl-5-enolpyruvyl-6-hydroxy-3-cyclohexene-1-carboxylate  (cytosol)
   Genes: QJE32753.1

4. 2-succinyl-6-hydroxy-2,4-cyclohexadiene-1-carboxylate synthase, EC 4.2.99.20
   2-Succinyl-5-enolpyruvyl-6-hydroxy-3-cyclohexene-1-carboxylate => SHCHC + Pyruvate  (cytosol)
   Genes: QJE32754.1

5. (1R,6R)-6-hydroxy-2-succinylcyclohexa-2,4-diene-1-carboxylate hydrolyase (2-succinylbenzoate-forming), EC 4.2.1.113
   SHCHC => H2O + Succinylbenzoate  (cytosol)
   Genes: QJE32757.1

6. O-Succinylbenzoate:CoA ligase (AMP-forming), EC 6.2.1.26
   Succinylbenzoate + ATP + CoA => PPi + AMP + H+ + Succinylbenzoyl-CoA  (cytosol)
   Genes: QJE32756.1

7. 4-(2-carboxyphenyl)-4-oxobutanoyl-CoA dehydratase (cyclizing), EC 4.1.3.36
   H+ + Succinylbenzoyl-CoA => 1,4-Dihydroxy-2-naphthoyl-CoA + H2O  (cytosol)
   Genes: QJE32755.1

8. chorismate pyruvate-lyase (4-hydroxybenzoate-forming), EC 4.1.3.40
   Chorismate => 4-Hydroxybenzoate + Pyruvate  (cytosol)

9. all-trans-octaprenyl-diphosphate:4-hydroxybenzoate 3-octaprenyltransferase, EC 2.5.1.-, 2.5.1.39
   4-Hydroxybenzoate + Farnesylfarnesylgeraniol => 3-Octaprenyl-4-hydroxybenzoate + PPi + H+  (cytosol)

10. rxn03396, EC 1.14.13.-
   2-Octaprenyl-6-methoxyphenol + NADPH + O2 => H2O + NADP + H+ + 2-Octaprenyl-6-methoxy-1,4-benzoquinone  (cytosol)

11. rxn03397_c0, EC 2.1.1.201
   2-Octaprenyl-6-methoxy-1,4-benzoquinone + S-Adenosyl-L-methionine => 2-Octaprenyl-3-methyl-6-methoxy-1,4-benzoquinone + S-Adenosyl-homocysteine + H+  (cytosol)
   Genes: QJE33242.1

12. 2-Octaprenyl-3-methyl-6-methoxy-1,4-benzoquinone ,NADPH2:oxygen oxidoreductase, EC 1.14.13.-
   NADPH + O2 + H+ + 2-Octaprenyl-3-methyl-6-methoxy-1,4-benzoquinone => 2-Octaprenyl-3-methyl-5-hydroxy-6-methoxy-1,4-benzoquinone + H2O + NADP  (cytosol)